One subsystem of bin20.fa_assembly.RAST.mdl (vicru93/Community-scale-metabolic-modelling-in-AD), a genome-scale metabolic model of an organism or community that the file does not name: 5 reactions and 4 genes.
The model file names no subsystems; reactions are grouped by the subsystem or pathway that their identifiers have in BiGG, VMH, KEGG or MetaCyc, so a group may be only a fragment of its pathway.

1. L-Isoleucine:2-oxoglutarate aminotransferase, EC 2.6.1.42
   2-Oxoglutarate + L-Isoleucine ⇌ L-Glutamate + 3MOP  (cytosol)
   Genes: bin20.fa_assembly.RAST.CDS.3422 and bin20.fa_assembly.RAST.CDS.3422_mRNA

2. L-Valine:2-oxoglutarate aminotransferase, EC 2.6.1.6, 2.6.1.42
   2-Oxoglutarate + L-Valine ⇌ L-Glutamate + 3-Methyl-2-oxobutanoate  (cytosol)
   Genes: bin20.fa_assembly.RAST.CDS.3422 and bin20.fa_assembly.RAST.CDS.3422_mRNA

3. L-Leucine:2-oxoglutarate aminotransferase, EC 2.6.1.6, 2.6.1.42, 2.6.1.67
   2-Oxoglutarate + L-Leucine ⇌ L-Glutamate + 4MOP  (cytosol)
   Genes: bin20.fa_assembly.RAST.CDS.3422 and bin20.fa_assembly.RAST.CDS.3422_mRNA

4. L-leucine:NAD+ oxidoreductase(deaminating), EC 1.4.1.9
   H2O + NAD + L-Leucine ⇌ NADH + NH3 + H+ + 4MOP  (cytosol)
   Genes: bin20.fa_assembly.RAST.CDS.663 and bin20.fa_assembly.RAST.CDS.663_mRNA

5. L-Valine:NAD+ oxidoreductase(deaminating), EC 1.4.1.-, 1.4.1.23, 1.4.1.9
   H2O + NAD + L-Valine ⇌ NADH + NH3 + H+ + 3-Methyl-2-oxobutanoate  (cytosol)
   Genes: bin20.fa_assembly.RAST.CDS.663 and bin20.fa_assembly.RAST.CDS.663_mRNA

Genes: bin20.fa_assembly.RAST.CDS.3422, bin20.fa_assembly.RAST.CDS.3422_mRNA, bin20.fa_assembly.RAST.CDS.663, bin20.fa_assembly.RAST.CDS.663_mRNA

Subsystem: Valine, leucine and isoleucine degradation